One subsystem of KBase model GCF_000248095.2, a genome-scale metabolic model of Limosilactobacillus mucosae LM1: 8 reactions and 8 genes.
The model file names no subsystems; reactions are grouped by the subsystem or pathway that their identifiers have in BiGG, VMH, KEGG or MetaCyc, so a group may be only a fragment of its pathway.

- NADP + UDP-MurNAc <=> NADPH + H+ + UDP-N-acetylglucosamine enolpyruvate in the cytosol. UDP-N-acetylmuramate:NADP+ oxidoreductase (EC 1.1.1.158, 1.3.1.98), encoded by LBLM1_RS09020. KEGG R03192.
- UDP-N-acetylglucosamine + Phosphoenolpyruvate <=> Phosphate + UDP-N-acetylglucosamine enolpyruvate in the cytosol. Phosphoenolpyruvate:UDP-N-acetyl-D-glucosamine 1-carboxyvinyl-transferase (EC 2.5.1.7), encoded by LBLM1_RS09940 and LBLM1_RS08570. KEGG R00660.
- Acetyl-CoA + D-Glucosamine1-phosphate => CoA + H+ + N-Acetyl-D-glucosamine1-phosphate in the cytosol. Acetyl-CoA:D-glucosamine-1-phosphate N-acetyltransferase (EC 2.3.1.157), encoded by LBLM1_RS09995. KEGG R05332.
- UTP + N-Acetyl-D-glucosamine1-phosphate <=> PPi + UDP-N-acetylglucosamine in the cytosol. UTP:N-acetyl-alpha-D-glucosamine-1-phosphate uridylyltransferase (EC 2.7.7.23), encoded by LBLM1_RS09995. KEGG R00416.
- H2O + UDP-N-acetylglucosamine => UDP + N-Acetyl-D-mannosamine in the cytosol. UDP-N-acetyl-D-glucosamine 2-epimerase (EC 3.2.1.183, 5.1.3.14), encoded by LBLM1_RS07395 and LBLM1_RS06295. KEGG R00414.
- UDP-N-acetylglucosamine <=> UDP-N-acetyl-D-galactosamine in the cytosol. UDP-N-acetyl-D-glucosamine 4-epimerase (EC 5.1.3.2, 5.1.3.7), encoded by LBLM1_RS09425. KEGG R00418.
- UDP-N-acetylglucosamine <=> UDP-N-acetyl-D-mannosamine in the cytosol. UDP-N-acetyl-D-glucosamine 2-epimerase (EC 5.1.3.14), encoded by LBLM1_RS07395 and LBLM1_RS06295. KEGG R00420.
- D-Glucosamine1-phosphate <=> D-Glucosamine phosphate in the cytosol. D-Glucosamine 1-phosphate 1,6-phosphomutase (EC 5.4.2.10), encoded by LBLM1_RS09000. KEGG R02060.

Genes: LBLM1_RS07395, LBLM1_RS06295, LBLM1_RS09425, LBLM1_RS09020, LBLM1_RS09940, LBLM1_RS08570, LBLM1_RS09995, LBLM1_RS09000

Subsystem: Amino sugar and nucleotide sugar metabolism